One subsystem of Path2Models BMID000000142084, a genome-scale metabolic model of Burkholderia sp. KJ006: 17 reactions and 21 genes.
The model assigns no subsystems; reactions are grouped by the KEGG pathway of their KEGG reaction, so a group may be only a fragment of its pathway. Arrows are two-way because the pipeline did not curate directions.

- ATP + L-aspartate(1-) ⇌ 4-phosphonato-L-aspartic acid(2-) + ADP in the intracellular. ATP:L-aspartate 4-phosphotransferase (EC 2.7.2.4), encoded by MYA_1857.
- H(+) + 4-phosphonato-L-aspartic acid(2-) + NADPH ⇌ L-aspartate 4-semialdehyde + NADP(+) + phosphate in the intracellular. L-Aspartate-4-semialdehyde:NADP+ oxidoreductase (phosphorylating) (EC 1.2.1.11), encoded by MYA_4702.
- H(+) + NADH(2-) + L-aspartate 4-semialdehyde ⇌ L-homoserine zwitterion + NAD(+) in the intracellular. L-Homoserine:NAD+ oxidoreductase (EC 1.1.1.3), encoded by MYA_1647.
- H(+) + L-aspartate 4-semialdehyde + NADPH ⇌ L-homoserine zwitterion + NADP(+) in the intracellular. L-homoserine:NADP+ oxidoreductase (EC 1.1.1.3), encoded by MYA_1647.
- H(+) + NADPH + (S)-2,3-dihydrodipicolinate ⇌ (S)-2,3,4,5-tetrahydrodipicolinate(2-) + NADP(+) in the intracellular. 2,3,4,5-Tetrahydrodipicolinate:NADP+ oxidoreductase (EC 1.3.1.26), encoded by MYA_0560.
- H(+) + NADH(2-) + (S)-2,3-dihydrodipicolinate ⇌ (S)-2,3,4,5-tetrahydrodipicolinate(2-) + NAD(+) in the intracellular. 2,3,4,5-Tetrahydrodipicolinate:NAD+ oxidoreductase (EC 1.3.1.26), encoded by MYA_0560.
- H2O + (S)-2,3,4,5-tetrahydrodipicolinate(2-) + succinyl-CoA(5-) ⇌ CoA + L-2-succinylamino-6-oxoheptanedioate(3-) in the intracellular. Succinyl-CoA:2,3,4,5-tetrahydropyridine-2,6-dicarboxylate N-succinyltransferase (EC 2.3.1.117), encoded by MYA_1815.
- L-2-succinylamino-6-oxoheptanedioate(3-) + L-glutamate ⇌ N-(3-carboxylatopropionyl)-LL-2,6-diaminopimelate(2-) + 2-oxoglutarate in the intracellular. N-Succinyl-L-2,6-diaminoheptanedioate:2-oxoglutarate amino-transferase (EC 2.6.1.17), encoded by MYA_1076 or MYA_1814 or MYA_2256.
- 2-oxoglutarate + L-2-aminoadipate ⇌ 2-oxoadipate(2-) + L-glutamate in the intracellular. L-2-aminoadipate:2-oxoglutarate aminotransferase (EC 2.6.1.39), encoded by MYA_2148.
- H2O + 2-oxoglutarate + acetyl-CoA(4-) ⇌ H(+) + (2R)-homocitrate + CoA in the intracellular. acetyl-CoA:2-oxoglutarate C-acetyltransferase (thioester-hydrolysing, carboxymethyl forming) (EC 2.3.3.14, 4.1.3.21), encoded by MYA_5482.
- H2O + but-1-ene-1,2,4-tricarboxylate ⇌ (2R)-homocitrate in the intracellular. 2-Hydroxybutane-1,2,4-tricarboxylate hydro-lyase (EC 4.2.1.114, 4.2.1.36, 4.2.1.79), encoded by MYA_3313 or MYA_4047.
- succinate(2-) + (2S,6S)-2,6-diaminopimelic acid dizwitterion ⇌ N-(3-carboxylatopropionyl)-LL-2,6-diaminopimelate(2-) + H2O in the intracellular. N-Succinyl-LL-2,6-diaminoheptanedioate amidohydrolase (EC 3.5.1.18), encoded by MYA_1817.
- pyruvate + L-aspartate 4-semialdehyde ⇌ H(+) + H2O + (4S)-4-hydroxy-2,3,4,5-tetrahydro-(2S)-dipicolinate in the intracellular. L-aspartate-4-semialdehyde hydro-lyase [adding pyruvate and cyclizing; (2S,4S)-4-hydroxy-2,3,4,5-tetrahydrodipicolinate-forming] (EC 4.3.3.-, 4.3.3.7), encoded by MYA_1297 or MYA_1878 or MYA_2703 or MYA_5974.
- H(+) + UDP-N-acetylmuramoyl-L-alanyl-D-glutamyl-6-carboxy-L-lysyl-D-alanyl-D-alanine + ADP + phosphate ⇌ UDP-N-acetylmuramoyl-L-alanyl-D-gamma-glutamyl-meso-2,6-diaminoheptanedioate(4-) + ATP + D-alanyl-D-alanine in the intracellular. UDP-N-acetylmuramoyl-L-alanyl-D-glutamyl-meso-2,6-diaminoheptanedioate:D-alanyl-D-alanine ligase(ADP-forming) (EC 6.3.2.10, 6.3.2.15), encoded by MYA_0467.
- H(+) + UDP-N-acetylmuramoyl-L-alanyl-D-gamma-glutamyl-meso-2,6-diaminoheptanedioate(4-) + ADP + phosphate ⇌ ATP + meso-2,6-diaminopimelic acid dizwitterion + UDP-N-acetylmuramoyl-L-alanyl-D-glutamate(4-) in the intracellular. UDP-N-acetylmuramoyl-L-alanyl-D-glutamate:(L)-meso-2,6-diaminoheptanedioate gamma-ligase (ADP-forming) (EC 6.3.2.13), encoded by MYA_0466.
- (2S,6S)-2,6-diaminopimelic acid dizwitterion ⇌ meso-2,6-diaminopimelic acid dizwitterion in the intracellular. LL-2,6-Diaminoheptanedioate 2-epimerase (EC 5.1.1.7), encoded by MYA_2845.
- H(+) + meso-2,6-diaminopimelic acid dizwitterion ⇌ CO(2) + L-lysinium(1+) in the intracellular. meso-2,6-diaminoheptanedioate carboxy-lyase (L-lysine-forming) (EC 4.1.1.20), encoded by MYA_4987.

Subsystem: Lysine biosynthesis